A KEGG organism pathway
Organism: Methylomonas sp. UP202 (Prokaryotes > Bacteria > other Gammaproteobacteria > Methylomonas)
Genes are placed on KEGG's reference pathway by orthology. The organism may not use every step.
Only part of this genome's gene assignments is listed here. (part 1 of 2)

Reaction sequence 1
1) L-Glutamate => L-Glutamyl-tRNA(Glu). tRNA(Glu) + L-Glutamate + ATP <=> L-Glutamyl-tRNA(Glu) + Diphosphate + AMP (R05578, EC 6.1.1.17). Catalysed by glutamyl-tRNA synthetase: gltX (QC632_10150).
2) L-Glutamyl-tRNA(Glu) => (S)-4-Amino-5-oxopentanoate. L-Glutamyl-tRNA(Glu) + NADPH + H+ <=> (S)-4-Amino-5-oxopentanoate + tRNA(Glu) + NADP+ (R04109, EC 1.2.1.70). Catalysed by glutamyl-tRNA reductase: hemA (QC632_03475).
3) (S)-4-Amino-5-oxopentanoate => 5-Aminolevulinate. 5-Aminolevulinate <=> (S)-4-Amino-5-oxopentanoate (R02272, EC 5.4.3.8). Catalysed by glutamate-1-semialdehyde 2,1-aminomutase: hemL (QC632_24470).
4) 5-Aminolevulinate => Porphobilinogen. 2 5-Aminolevulinate <=> Porphobilinogen + 2 H2O (R00036, EC 4.2.1.24). Catalysed by porphobilinogen synthase: hemB (QC632_02070).
5) Porphobilinogen => Hydroxymethylbilane. 4 Porphobilinogen + H2O <=> Hydroxymethylbilane + 4 Ammonia (R00084, EC 2.5.1.61). Catalysed by hydroxymethylbilane synthase: hemC (QC632_21830).
6) Hydroxymethylbilane => Uroporphyrinogen III. Hydroxymethylbilane <=> Uroporphyrinogen III + H2O (R03165, EC 4.2.1.75). Catalysed by uroporphyrinogen-III synthase: QC632_21825; uroporphyrinogen III methyltransferase / synthase: QC632_21820.
7) Uroporphyrinogen III => Coproporphyrinogen III. Uroporphyrinogen III <=> Coproporphyrinogen III + 4 CO2 (R03197, EC 4.1.1.37). Catalysed by uroporphyrinogen decarboxylase: hemE (QC632_03250).
8) Coproporphyrinogen III => Protoporphyrinogen IX. Coproporphyrinogen III + Oxygen <=> Protoporphyrinogen IX + 2 CO2 + 2 H2O (R03220, EC 1.3.3.3). Catalysed by coproporphyrinogen III oxidase: QC632_03175. Alternatively: Coproporphyrinogen III + 2 S-Adenosyl-L-methionine <=> Protoporphyrinogen IX + 2 CO2 + 2 L-Methionine + 2 5'-Deoxyadenosine (R06895, EC 1.3.98.3). Catalysed by oxygen-independent coproporphyrinogen III oxidase: hemN (QC632_11210).
9) Protoporphyrinogen IX => Protoporphyrin. Protoporphyrinogen IX + 3 Acceptor <=> Protoporphyrin + 3 Reduced acceptor (R12605, EC 1.3.99.-). Catalysed by protoporphyrinogen IX oxidase: hemJ (QC632_17950).
10) Protoporphyrin => Heme. Protoporphyrin + Fe2+ <=> Heme + 2 H+ (R00310, EC 4.98.1.1). Catalysed by protoporphyrin/coproporphyrin ferrochelatase: hemH (QC632_04660).

Reaction sequence 2
1) Cob(II)yrinate a,c diamide => Adenosyl cobyrinate a,c diamide. 2 ATP + 2 Cob(II)yrinate a,c diamide + [Reduced NADPH---hemoprotein reductase] <=> 2 Triphosphate + 2 Adenosyl cobyrinate a,c diamide + [Oxidized NADPH---hemoprotein reductase] (R12184, EC 2.5.1.17). Catalysed by cob(I)alamin adenosyltransferase: cobO (QC632_08730).
2) Adenosyl cobyrinate a,c diamide => Adenosyl cobyrinate hexaamide. Adenosyl cobyrinate a,c diamide + 4 L-Glutamine + 4 ATP + 4 H2O <=> Adenosyl cobyrinate hexaamide + 4 L-Glutamate + 4 Orthophosphate + 4 ADP (R05225, EC 6.3.5.10). Catalysed by adenosylcobyric acid synthase: QC632_04190.
3) Adenosyl cobyrinate hexaamide => Adenosyl cobinamide. ATP + Adenosyl cobyrinate hexaamide + (R)-1-Aminopropan-2-ol <=> ADP + Orthophosphate + Adenosyl cobinamide (R07302, EC 6.3.1.10). Catalysed by cobalamin biosynthesis protein CobC: cobD (QC632_00685); adenosylcobinamide-phosphate synthase: cbiB (QC632_00680).
4) Adenosyl cobinamide => Adenosyl cobinamide phosphate. Adenosyl cobinamide + ATP <=> Adenosyl cobinamide phosphate + ADP (R05221, EC 2.7.1.156). Catalysed by adenosylcobinamide kinase / adenosylcobinamide-phosphate guanylyltransferase: cobU (QC632_04165). Alternatively: Adenosyl cobinamide + GTP <=> Adenosyl cobinamide phosphate + GDP (R06558, EC 2.7.1.156). Catalysed by adenosylcobinamide kinase / adenosylcobinamide-phosphate guanylyltransferase: cobU.
  Alternative to steps 3-4: Adenosyl cobyrinate hexaamide => Adenosyl cobinamide phosphate. Adenosyl cobyrinate hexaamide + D-1-Aminopropan-2-ol O-phosphate + ATP <=> Adenosyl cobinamide phosphate + ADP + Orthophosphate (R06529, EC 6.3.1.10). Catalysed by cobalamin biosynthesis protein CobC: cobD; adenosylcobinamide-phosphate synthase: cbiB.
5) Adenosyl cobinamide phosphate => Adenosine-GDP-cobinamide. Adenosyl cobinamide phosphate + GTP <=> Adenosine-GDP-cobinamide + Diphosphate (R05222, EC 2.7.7.62). Catalysed by adenosylcobinamide kinase / adenosylcobinamide-phosphate guanylyltransferase: cobU.
6) New starting compound: Dimethylbenzimidazole => N1-(5-Phospho-alpha-D-ribosyl)-5,6-dimethylbenzimidazole. Nicotinate D-ribonucleotide + Dimethylbenzimidazole <=> Nicotinate + N1-(5-Phospho-alpha-D-ribosyl)-5,6-dimethylbenzimidazole + H+ (R04148, EC 2.4.2.21). Catalysed by nicotinate-nucleotide--dimethylbenzimidazole phosphoribosyltransferase: cobT (QC632_04170).
7) N1-(5-Phospho-alpha-D-ribosyl)-5,6-dimethylbenzimidazole => alpha-Ribazole. N1-(5-Phospho-alpha-D-ribosyl)-5,6-dimethylbenzimidazole + H2O <=> alpha-Ribazole + Orthophosphate (R04594, EC 3.1.3.73). Catalysed by alpha-ribazole phosphatase: QC632_15135.
8) Adenosine-GDP-cobinamide + alpha-Ribazole => Cobamide coenzyme. Cobamide coenzyme + GMP <=> Adenosine-GDP-cobinamide + alpha-Ribazole (R05223, EC 2.7.8.26). Catalysed by adenosylcobinamide-GDP ribazoletransferase: QC632_04180.

Reaction sequence 3
1) L-Glutamyl-tRNA(Glu) => (S)-4-Amino-5-oxopentanoate. Reaction R04109 (hemA), as in step 2 of reaction sequence 1.
2) (S)-4-Amino-5-oxopentanoate => 5-Aminolevulinate. Reaction R02272 (hemL), as in step 3 of reaction sequence 1.
3) 5-Aminolevulinate => Porphobilinogen. Reaction R00036 (hemB), as in step 4 of reaction sequence 1.
4) Porphobilinogen => Hydroxymethylbilane. Reaction R00084 (hemC), as in step 5 of reaction sequence 1.
5) Hydroxymethylbilane => Uroporphyrinogen III. Reaction R03165 (QC632_21825, QC632_21820), as in step 6 of reaction sequence 1.
6) Uroporphyrinogen III => Precorrin 2. 2 S-Adenosyl-L-methionine + Uroporphyrinogen III <=> 2 S-Adenosyl-L-homocysteine + Precorrin 2 (R03194, EC 2.1.1.107). Catalysed by uroporphyrin-III C-methyltransferase / precorrin-2 dehydrogenase / sirohydrochlorin ferrochelatase: cysG (QC632_15230); uroporphyrinogen III methyltransferase / synthase: QC632_21820.
7) Precorrin 2 => Sirohydrochlorin. Precorrin 2 + NAD+ <=> Sirohydrochlorin + NADH + H+ (R03947, EC 1.3.1.76). Catalysed by uroporphyrin-III C-methyltransferase / precorrin-2 dehydrogenase / sirohydrochlorin ferrochelatase: cysG.
8) Sirohydrochlorin => Siroheme. Siroheme + 2 H+ <=> Fe2+ + Sirohydrochlorin (R02864, EC 4.99.1.4). Catalysed by uroporphyrin-III C-methyltransferase / precorrin-2 dehydrogenase / sirohydrochlorin ferrochelatase: cysG.

Reaction sequence 4 (genes listed for only part of it)
1) GTP => Formamidopyrimidine nucleoside triphosphate. GTP + H2O <=> Formamidopyrimidine nucleoside triphosphate (R00428, EC 3.5.4.16). Catalysed by GTP cyclohydrolase IA: folE (QC632_04665); GTP cyclohydrolase IB: folE2 (QC632_17035).
2) Formamidopyrimidine nucleoside triphosphate => 2,5-Diaminopyrimidine nucleoside triphosphate. Formamidopyrimidine nucleoside triphosphate + H2O <=> 2,5-Diaminopyrimidine nucleoside triphosphate + Formate (R05046, EC 3.5.4.16). Catalysed by GTP cyclohydrolase IA: folE; GTP cyclohydrolase IB: folE2.
3) 2,5-Diaminopyrimidine nucleoside triphosphate <=> 2,5-Diamino-6-(5'-triphosphoryl-3',4'-trihydroxy-2'-oxopentyl)-amino-4-oxopyrimidine (R05048, EC 3.5.4.16). Catalysed by GTP cyclohydrolase IA: folE; GTP cyclohydrolase IB: folE2.
4) 2,5-Diamino-6-(5'-triphosphoryl-3',4'-trihydroxy-2'-oxopentyl)-amino-4-oxopyrimidine => 7,8-Dihydroneopterin 3'-triphosphate. 7,8-Dihydroneopterin 3'-triphosphate + H2O <=> 2,5-Diamino-6-(5'-triphosphoryl-3',4'-trihydroxy-2'-oxopentyl)-amino-4-oxopyrimidine (R04639, EC 3.5.4.16). Catalysed by GTP cyclohydrolase IA: folE; GTP cyclohydrolase IB: folE2.
5) 7,8-Dihydroneopterin 3'-triphosphate => Dihydroneopterin phosphate. Reaction R04638.
6) Dihydroneopterin phosphate => 7,8-Dihydroneopterin. Reaction R04621.
  Alternative to steps 5-6: 7,8-Dihydroneopterin 3'-triphosphate => 7,8-Dihydroneopterin. 7,8-Dihydroneopterin 3'-triphosphate + 3 H2O <=> 7,8-Dihydroneopterin + 3 Orthophosphate (R04620, EC 3.1.3.1). Catalysed by alkaline phosphatase: QC632_19340; alkaline phosphatase D: QC632_05215.
7) 7,8-Dihydroneopterin => 6-(Hydroxymethyl)-7,8-dihydropterin. 7,8-Dihydroneopterin <=> Glycolaldehyde + 6-(Hydroxymethyl)-7,8-dihydropterin (R03504, EC 4.1.2.25). Catalysed by 7,8-dihydroneopterin aldolase/epimerase/oxygenase: folB (QC632_21500).
8) 6-(Hydroxymethyl)-7,8-dihydropterin => 6-Hydroxymethyl-7,8-dihydropterin diphosphate. ATP + 6-(Hydroxymethyl)-7,8-dihydropterin <=> AMP + 6-Hydroxymethyl-7,8-dihydropterin diphosphate (R03503, EC 2.7.6.3). Catalysed by 2-amino-4-hydroxy-6-hydroxymethyldihydropteridine diphosphokinase: folK (QC632_00645), folK (QC632_21505).
9) From the product of step 7: 6-(Hydroxymethyl)-7,8-dihydropterin => Dihydropteroate. 6-(Hydroxymethyl)-7,8-dihydropterin + 4-Aminobenzoate <=> Dihydropteroate + H2O (R03066, EC 2.5.1.15). Catalysed by dihydropteroate synthase: folP (QC632_14410).
10) From the product of step 8: 6-Hydroxymethyl-7,8-dihydropterin diphosphate => Dihydropteroate. 6-Hydroxymethyl-7,8-dihydropterin diphosphate + 4-Aminobenzoate <=> Diphosphate + Dihydropteroate (R03067, EC 2.5.1.15). Catalysed by dihydropteroate synthase: folP.
11) Dihydropteroate => Dihydrofolate. ATP + Dihydropteroate + L-Glutamate <=> ADP + Orthophosphate + Dihydrofolate (R02237, EC 6.3.2.12, 6.3.2.17). Catalysed by dihydrofolate synthase / folylpolyglutamate synthase: folC (QC632_06495).
12) Dihydrofolate <=> Tetrahydrofolate. Tetrahydrofolate + NAD+ <=> Dihydrofolate + NADH + H+ (R00936, EC 1.5.1.3). Catalysed by dihydrofolate reductase: QC632_01300. Alternatively: Tetrahydrofolate + NADP+ <=> Dihydrofolate + NADPH + H+ (R00939, EC 1.5.1.3). Catalysed by dihydrofolate reductase: QC632_01300.

Reaction sequence 5
1) UMP <=> UDP. ATP + UMP <=> ADP + UDP (R00158, EC 2.7.4.22). Catalysed by uridylate kinase: pyrH (QC632_13830).
2) UDP <=> UTP. ATP + UDP <=> ADP + UTP (R00156, EC 2.7.4.6). Catalysed by nucleoside-diphosphate kinase: ndk (QC632_09675).
3) UTP => CTP. ATP + UTP + Ammonia <=> ADP + Orthophosphate + CTP (R00571, EC 6.3.4.2). Catalysed by CTP synthase: QC632_04970. Alternatively: ATP + UTP + L-Glutamine + H2O <=> ADP + Orthophosphate + CTP + L-Glutamate (R00573, EC 6.3.4.2). Catalysed by CTP synthase: QC632_04970.
4) CTP <=> CDP. ATP + CDP <=> ADP + CTP (R00570, EC 2.7.4.6). Catalysed by nucleoside-diphosphate kinase: ndk.

Reaction sequence 6
1) L-Aspartate => Iminoaspartate. L-Aspartate + Oxygen <=> Iminoaspartate + Hydrogen peroxide (R00481, EC 1.4.3.16). Catalysed by L-aspartate oxidase: nadB (QC632_09350).
2) Iminoaspartate => Quinolinate. Quinolinate + 2 H2O + Orthophosphate <=> Iminoaspartate + Glycerone phosphate (R04292, EC 2.5.1.72). Catalysed by quinolinate synthase: nadA (QC632_17890).
3) Quinolinate => Nicotinate D-ribonucleotide. Nicotinate D-ribonucleotide + Diphosphate + CO2 <=> Quinolinate + 5-Phospho-alpha-D-ribose 1-diphosphate (R03348, EC 2.4.2.19). Catalysed by nicotinate-nucleotide pyrophosphorylase (carboxylating): nadC (QC632_23615).
4) Nicotinate D-ribonucleotide => Deamino-NAD+. ATP + Nicotinate D-ribonucleotide <=> Diphosphate + Deamino-NAD+ (R03005, EC 2.7.7.18). Catalysed by nicotinate-nucleotide adenylyltransferase: nadD (QC632_05425).
5) Deamino-NAD+ => NAD+. ATP + Deamino-NAD+ + L-Glutamine + H2O <=> AMP + Diphosphate + NAD+ + L-Glutamate (R00257, EC 6.3.5.1). Catalysed by NAD+ synthase (glutamine-hydrolysing): QC632_02880.

Reaction sequence 7
1) L-Valine <=> 3-Methyl-2-oxobutanoic acid. L-Valine + 2-Oxoglutarate <=> 3-Methyl-2-oxobutanoic acid + L-Glutamate (R01214, EC 2.6.1.42). Catalysed by branched-chain amino acid aminotransferase: QC632_04065, ilvE (QC632_05670), ilvE (QC632_13400).
2) 3-Methyl-2-oxobutanoic acid => 2-Dehydropantoate. 5,10-Methylenetetrahydrofolate + 3-Methyl-2-oxobutanoic acid + H2O <=> Tetrahydrofolate + 2-Dehydropantoate (R01226, EC 2.1.2.11). Catalysed by 3-methyl-2-oxobutanoate hydroxymethyltransferase: panB (QC632_00650).
3) 2-Dehydropantoate => (R)-Pantoate. (R)-Pantoate + NADP+ <=> 2-Dehydropantoate + NADPH + H+ (R02472, EC 1.1.1.169). Catalysed by 2-dehydropantoate 2-reductase: QC632_01395.
4) New starting compound: L-Aspartate => beta-Alanine. L-Aspartate <=> beta-Alanine + CO2 (R00489, EC 4.1.1.11). Catalysed by aspartate 1-decarboxylase: QC632_00660.
5) (R)-Pantoate + beta-Alanine => Pantothenate. ATP + (R)-Pantoate + beta-Alanine <=> AMP + Diphosphate + Pantothenate (R02473, EC 6.3.2.1). Catalysed by pantoate--beta-alanine ligase: panC (QC632_00655).

Reaction sequence 8
1) Pantothenate => D-4'-Phosphopantothenate. ATP + Pantothenate <=> ADP + D-4'-Phosphopantothenate (R03018, EC 2.7.1.33). Catalysed by type III pantothenate kinase: QC632_10585.
2) D-4'-Phosphopantothenate => (R)-4'-Phosphopantothenoyl-L-cysteine. CTP + D-4'-Phosphopantothenate + L-Cysteine <=> CMP + Diphosphate + (R)-4'-Phosphopantothenoyl-L-cysteine (R04231, EC 6.3.2.5). Catalysed by phosphopantothenoylcysteine decarboxylase / phosphopantothenate---cysteine ligase: coaBC (QC632_05850).
3) (R)-4'-Phosphopantothenoyl-L-cysteine => Pantetheine 4'-phosphate. (R)-4'-Phosphopantothenoyl-L-cysteine <=> Pantetheine 4'-phosphate + CO2 (R03269, EC 4.1.1.36). Catalysed by phosphopantothenoylcysteine decarboxylase / phosphopantothenate---cysteine ligase: coaBC.
4) Pantetheine 4'-phosphate => Dephospho-CoA. ATP + Pantetheine 4'-phosphate <=> Diphosphate + Dephospho-CoA (R03035, EC 2.7.7.3). Catalysed by pantetheine-phosphate adenylyltransferase: coaD (QC632_23115).
5) Dephospho-CoA => CoA. ATP + Dephospho-CoA <=> ADP + CoA (R00130, EC 2.7.1.24). Catalysed by dephospho-CoA kinase: coaE (QC632_22095).

Reaction sequence 9
1) Pimeloyl-[acyl-carrier protein] => 8-Amino-7-oxononanoate. Pimeloyl-[acyl-carrier protein] + L-Alanine <=> 8-Amino-7-oxononanoate + Acyl-carrier protein + CO2 (R10124, EC 2.3.1.47). Catalysed by 8-amino-7-oxononanoate synthase: bioF (QC632_14120).
2) New starting compound: Pimeloyl-CoA => 8-Amino-7-oxononanoate. Pimeloyl-CoA + L-Alanine <=> 8-Amino-7-oxononanoate + CoA + CO2 (R03210, EC 2.3.1.47). Catalysed by 8-amino-7-oxononanoate synthase: bioF.
3) 8-Amino-7-oxononanoate => 7,8-Diaminononanoate. S-Adenosyl-L-methionine + 8-Amino-7-oxononanoate <=> S-Adenosyl-4-methylthio-2-oxobutanoate + 7,8-Diaminononanoate (R03231, EC 2.6.1.62). Catalysed by adenosylmethionine---8-amino-7-oxononanoate aminotransferase: QC632_21445.
4) 7,8-Diaminononanoate => Dethiobiotin. ATP + 7,8-Diaminononanoate + CO2 <=> ADP + Orthophosphate + Dethiobiotin (R03182, EC 6.3.3.3). Catalysed by dethiobiotin synthetase: bioD (QC632_14105).
5) Dethiobiotin => Biotin. Dethiobiotin + Sulfur donor + 2 S-Adenosyl-L-methionine + 2 e- + 2 H+ <=> Biotin + 2 L-Methionine + 2 5'-Deoxyadenosine (R01078, EC 2.8.1.6). Catalysed by biotin synthase: bioB (QC632_14125).

Reaction sequence 10
1) GTP => (8S)-3',8-Cyclo-7,8-dihydroguanosine 5'-triphosphate. GTP + S-Adenosyl-L-methionine + Reduced acceptor <=> (8S)-3',8-Cyclo-7,8-dihydroguanosine 5'-triphosphate + 5'-Deoxyadenosine + L-Methionine + Acceptor (R09394, EC 4.1.99.22). Catalysed by GTP 3',8-cyclase: moaA (QC632_22900).
2) (8S)-3',8-Cyclo-7,8-dihydroguanosine 5'-triphosphate => Precursor Z. (8S)-3',8-Cyclo-7,8-dihydroguanosine 5'-triphosphate + H2O <=> Precursor Z + Diphosphate (R11372, EC 4.6.1.17). Catalysed by cyclic pyranopterin monophosphate synthase: moaC (QC632_00355).
3) Precursor Z => Molybdopterin. Precursor Z + 2 Thiocarboxy-[sulfur-carrier protein] <=> Molybdopterin + 2 Sulfur-carrier protein (R09395, EC 2.8.1.12). Catalysed by molybdopterin synthase catalytic subunit: QC632_00345.
4) Molybdopterin => Adenylated molybdopterin. ATP + Molybdopterin <=> Diphosphate + Adenylated molybdopterin (R09726, EC 2.7.7.75). Catalysed by molybdopterin adenylyltransferase: moaB (QC632_22720).
5) Adenylated molybdopterin => Molybdoenzyme molybdenum cofactor. Adenylated molybdopterin + Molybdate <=> Molybdoenzyme molybdenum cofactor + AMP + H2O (R09735, EC 2.10.1.1). Catalysed by molybdopterin molybdotransferase: QC632_15915.

Reaction sequence 11
1) IMP => N6-(1,2-Dicarboxyethyl)-AMP. GTP + IMP + L-Aspartate <=> GDP + Orthophosphate + N6-(1,2-Dicarboxyethyl)-AMP (R01135, EC 6.3.4.4). Catalysed by adenylosuccinate synthase: QC632_08945.
2) N6-(1,2-Dicarboxyethyl)-AMP => AMP. N6-(1,2-Dicarboxyethyl)-AMP <=> Fumarate + AMP (R01083, EC 4.3.2.2). Catalysed by adenylosuccinate lyase: purB (QC632_17695).
3) AMP => ADP. ATP + AMP <=> 2 ADP (R00127, EC 2.7.4.3). Catalysed by adenylate kinase: adk (QC632_02645).
4) ADP => ATP. ATP + NDP <=> ADP + Nucleoside triphosphate (R00331, EC 2.7.4.6). Catalysed by nucleoside-diphosphate kinase: ndk.

Reaction sequence 12
1) Tetrahydrofolate => 5,10-Methylenetetrahydrofolate. 5,10-Methylenetetrahydrofolate + Glycine + H2O <=> Tetrahydrofolate + L-Serine (R00945, EC 2.1.2.1). Catalysed by glycine hydroxymethyltransferase: glyA (QC632_10010).
2) 5,10-Methylenetetrahydrofolate <=> 5,10-Methenyltetrahydrofolate. 5,10-Methylenetetrahydrofolate + NADP+ <=> 5,10-Methenyltetrahydrofolate + NADPH (R01220, EC 1.5.1.5). Catalysed by methylenetetrahydrofolate/methylenetetrahydromethanopterin dehydrogenase (NADP+): QC632_10020.
3) 5,10-Methenyltetrahydrofolate <=> 10-Formyltetrahydrofolate. 5,10-Methenyltetrahydrofolate + H2O <=> 10-Formyltetrahydrofolate + H+ (R01655, EC 3.5.4.9). Catalysed by methenyltetrahydrofolate cyclohydrolase: QC632_05320.
4) 10-Formyltetrahydrofolate => Tetrahydrofolate. Tetrahydrofolate + Formate + ATP <=> ADP + Orthophosphate + 10-Formyltetrahydrofolate (R00943, EC 6.3.4.3). Catalysed by formate--tetrahydrofolate ligase: QC632_15365.

Reaction sequence 13
1) Octanoyl-[acp] => [Lipoyl-carrier protein E2]-N6-octanoyl-L-lysine. Octanoyl-[acp] + Lipoyl-carrier protein E2 <=> [Lipoyl-carrier protein E2]-N6-octanoyl-L-lysine + Acyl-carrier protein (R12427, EC 2.3.1.181). Catalysed by lipoyl(octanoyl) transferase: lipB (QC632_19665).
2) [Lipoyl-carrier protein E2]-N6-octanoyl-L-lysine => Enzyme N6-(dihydrolipoyl)lysine. [Lipoyl-carrier protein E2]-N6-octanoyl-L-lysine + [Fe-S] cluster scaffold protein carrying a [4Fe-4S]2+ cluster + 2 S-Adenosyl-L-methionine + 2 Reduced [2Fe-2S] ferredoxin + 8 H+ <=> Enzyme N6-(dihydrolipoyl)lysine + [Fe-S] cluster scaffold protein + 2 Hydrogen sulfide + 4 Fe2+ + 2 L-Methionine + 2 5'-Deoxyadenosine + 2 Oxidized [2Fe-2S] ferredoxin (R12423, EC 2.8.1.8). Catalysed by lipoyl synthase: lipA (QC632_19670).
3) From the substrate of step 1: Octanoyl-[acp] => [Glycine cleavage system H]-N6-octanoyl-L-lysine. Octanoyl-[acp] + Glycine cleavage system H <=> [Glycine cleavage system H]-N6-octanoyl-L-lysine + Acyl-carrier protein (R12428, EC 2.3.1.181). Catalysed by lipoyl(octanoyl) transferase: lipB.
4) [Glycine cleavage system H]-N6-octanoyl-L-lysine => Dihydrolipoylprotein. [Glycine cleavage system H]-N6-octanoyl-L-lysine + [Fe-S] cluster scaffold protein carrying a [4Fe-4S]2+ cluster + 2 S-Adenosyl-L-methionine + 2 Reduced [2Fe-2S] ferredoxin + 8 H+ <=> Dihydrolipoylprotein + [Fe-S] cluster scaffold protein + 2 Hydrogen sulfide + 4 Fe2+ + 2 L-Methionine + 2 5'-Deoxyadenosine + 2 Oxidized [2Fe-2S] ferredoxin (R12424, EC 2.8.1.8). Catalysed by lipoyl synthase: lipA.

Reaction sequence 14
1) L-Glutamate => gamma-L-Glutamyl-L-cysteine. ATP + L-Glutamate + L-Cysteine <=> ADP + Orthophosphate + gamma-L-Glutamyl-L-cysteine (R00894, EC 6.3.2.2). Catalysed by glutamate---cysteine ligase: gshA (QC632_10180).
2) gamma-L-Glutamyl-L-cysteine => Glutathione. ATP + gamma-L-Glutamyl-L-cysteine + Glycine <=> ADP + Orthophosphate + Glutathione (R00497, EC 6.3.2.3). Catalysed by glutathione synthase: gshB (QC632_00215).

Reaction sequence 15 (genes listed for only part of it)
1) GTP => 2,5-Diamino-6-(5-phospho-D-ribosylamino)pyrimidin-4(3H)-one. GTP + 4 H2O <=> Formate + 2,5-Diamino-6-(5-phospho-D-ribosylamino)pyrimidin-4(3H)-one + 2 Orthophosphate (R00425, EC 3.5.4.25). Catalysed by GTP cyclohydrolase II: ribA (QC632_24055); 3,4-dihydroxy 2-butanone 4-phosphate synthase / GTP cyclohydrolase II: ribBA (QC632_06555).
2) 2,5-Diamino-6-(5-phospho-D-ribosylamino)pyrimidin-4(3H)-one => 5-Amino-6-(5'-phosphoribosylamino)uracil. 2,5-Diamino-6-(5-phospho-D-ribosylamino)pyrimidin-4(3H)-one + H2O <=> 5-Amino-6-(5'-phosphoribosylamino)uracil + Ammonia (R03459, EC 3.5.4.26). Catalysed by diaminohydroxyphosphoribosylaminopyrimidine deaminase / 5-amino-6-(5-phosphoribosylamino)uracil reductase: ribD (QC632_06545).
3) 5-Amino-6-(5'-phosphoribosylamino)uracil => 5-Amino-6-(5'-phospho-D-ribitylamino)uracil. 5-Amino-6-(5'-phospho-D-ribitylamino)uracil + NADP+ <=> 5-Amino-6-(5'-phosphoribosylamino)uracil + NADPH + H+ (R03458, EC 1.1.1.193). Catalysed by diaminohydroxyphosphoribosylaminopyrimidine deaminase / 5-amino-6-(5-phosphoribosylamino)uracil reductase: ribD.
4) 5-Amino-6-(5'-phospho-D-ribitylamino)uracil => 5-Amino-6-(1-D-ribitylamino)uracil. Reaction R07280.
5) New starting compound: D-Ribulose 5-phosphate => L-3,4-Dihydroxybutan-2-one 4-phosphate. D-Ribulose 5-phosphate <=> L-3,4-Dihydroxybutan-2-one 4-phosphate + Formate (R07281, EC 4.1.99.12). Catalysed by 3,4-dihydroxy 2-butanone 4-phosphate synthase: ribB (QC632_13225); 3,4-dihydroxy 2-butanone 4-phosphate synthase / GTP cyclohydrolase II: ribBA.

Name of this pathway: Biosynthesis of cofactors - Methylomonas sp. UP202
KEGG pathway meup01240
Class: Pathway map
